Vitamin B2 metabolism in Escherichia coli UMNK88
Subsystem of AGORA2 Escherichia coli UMNK88, a genome-scale metabolic model of Escherichia coli UMNK88, version 2.01. It holds 14 reactions and 13 genes.

- D-ribulose 5-phosphate(2-) → 3,4-dihydroxy-2-butanone 4-phosphate + Formate + proton in the cytosol. 3,4-Dihydroxy-2-butanone-4-phosphate synthase (EC 4.1.99.12), encoded by 696406.3.3726_6.peg. MetaNetX MNXR26412.
- 4-(1-D-Ribitylamino)-5-aminouracil + 3,4-dihydroxy-2-butanone 4-phosphate → 6,7-Dimethyl-8-(1-D-ribityl)lumazine + 2 Water + hydrogenphosphate in the cytosol. riboflavin synthase (EC 2.5.1.9), encoded by 696406.3.453_8.peg. MetaNetX MNXR82301.
- 2 6,7-Dimethyl-8-(1-D-ribityl)lumazine → 4-(1-D-Ribitylamino)-5-aminouracil + Riboflavin in the cytosol. riboflavin synthase (EC 2.5.1.9), encoded by 696406.3.2090_10.peg. MetaNetX MNXR84099.
- ATP + Riboflavin → ADP + FMN + proton in the cytosol. Riboflavin Kinase (EC 2.7.1.26), encoded by 696406.3.21_19_17.peg. KEGG R00549; MetaNetX MNXR103429.
- ATP + FMN + proton → Flavin adenine dinucleotide oxidized + Diphosphate in the cytosol. FMN Adenylyltransferase (EC 2.7.7.2), encoded by 696406.3.21_19_17.peg. Rhea 17240; KEGG R00161; MetaNetX MNXR95501.
- FMN + proton + Nicotinamide adenine dinucleotide - reduced → Reduced FMN + Nicotinamide adenine dinucleotide in the cytosol. FMN reductase (EC 1.5.1.29), encoded by UMNK88_RS05340. MetaNetX MNXR69003.
- 2,5-Diamino-6-(ribosylamino)-4-(3H)-pyrimidinone 5-phosphate + Water + proton → 5-Amino-6-(5-phosphoribosylamino)uracil + Ammonium in the cytosol. diaminohydroxyphosphoribosylaminopryrimidine deaminase (25drapp) (EC 3.5.4.26), encoded by 696406.3.452_2_5.peg.
- 5-Amino-6-(5-phosphoribosylamino)uracil + proton + Nicotinamide adenine dinucleotide phosphate - reduced → 5-Amino-6-(5-phosphoribitylamino)uracil + Nicotinamide adenine dinucleotide phosphate in the cytosol. 5-amino-6-(5-phosphoribosylamino)uracil reductase (EC 1.1.1.193), encoded by 696406.3.452_2_5.peg. MetaNetX MNXR745.
- 5-Amino-6-(5-phosphoribitylamino)uracil + Water → 4-(1-D-Ribitylamino)-5-aminouracil + hydrogenphosphate in the cytosol. pyrimidine phosphatase (EC 3.1.3.-), no gene assigned. MetaNetX MNXR4352.
- 4 Fe2+ + 4 proton + O2 → 4 Fe3+ + 2 Water in the cytosol. Ferroxidase (EC 1.16.3.1), encoded by UMNK88_RS04220. MetaNetX MNXR2250.
- GTP + 3 Water → 2,5-Diamino-6-hydroxy-4-(5-phosphoribosylamino)-pyrimidine + Formate + 2 proton + Diphosphate in the cytosol. GTP cyclohydrolase II (EC 3.5.4.25), encoded by 696406.3.1575.peg. MetaNetX MNXR2835.
- 2,5-Diamino-6-hydroxy-4-(5-phosphoribosylamino)-pyrimidine + Water + proton → 5-Amino-6-(5-phosphoribosylamino)uracil + Ammonium in the cytosol. diaminohydroxyphosphoribosylaminopyrimidine deaminase (EC 3.5.4.26), encoded by UMNK88_RS02295 and UMNK88_RS02295. MetaNetX MNXR82287.
- ATP + GTP → AMP + Guanosine 3-diphosphate 5-triphosphate + proton in the cytosol. GTP diphosphokinase (EC 2.7.6.5), encoded by UMNK88_RS17260 or UMNK88_RS22135. MetaNetX MNXR69192.
- Water + NMN → hydrogenphosphate + N-Ribosylnicotinamide in the cytosol. 5-Nucleotidase (dTMP) (EC 3.1.3.35, 3.1.3.5, 3.1.3.89), encoded by UMNK88_RS02630 or UMNK88_RS24375. MetaNetX MNXR15016.